# Cardiolipin Biosynthesis CL(18:2(9Z,12Z)/20:5(5Z,8Z,11Z,14Z,17Z)/22:6(4Z,7Z,10Z,13Z,16Z,19Z)/20:2(11Z,14Z)) (SMP0218488)

Organism: Homo sapiens
Category: Metabolic

## Summary
Cardiolipin (CL) is an important component of the inner mitochondrial membrane where it constitutes about 20% of the total lipid composition. It is essential for the optimal function of numerous enzymes that are involved in mitochondrial energy metabolism (Wikipedia). Cardiolipin biosynthesis occurs mainly in the mitochondria, but there also exists an alternative synthesis route for CDP-diacylglycerol that takes place in the endoplasmic reticulum. This second route may supplement this pathway. All membrane-localized enzymes are coloured dark green in the image. First, dihydroxyacetone phosphate (or glycerone phosphate) from glycolysis is used by the cytosolic enzyme glycerol-3-phosphate dehydrogenase [NAD(+)] to synthesize sn-glycerol 3-phosphate. Second, the mitochondrial outer membrane enzyme glycerol-3-phosphate acyltransferase esterifies an acyl-group to the sn-1 position of sn-glycerol 3-phosphate to form 1-acyl-sn-glycerol 3-phosphate (lysophosphatidic acid or LPA). Third, the enzyme 1-acyl-sn-glycerol-3-phosphate acyltransferase converts LPA into phosphatidic acid (PA or 1,2-diacyl-sn-glycerol 3-phosphate) by esterifying an acyl-group to the sn-2 position of the glycerol backbone. PA is then transferred to the inner mitochondrial membrane to continue cardiolipin synthesis. Fourth, magnesium-dependent phosphatidate cytidylyltransferase catalyzes the conversion of PA into CDP-diacylglycerol. Fifth, CDP-diacylglycerol--glycerol-3-phosphate 3-phosphatidyltransferase synthesizes phosphatidylglycerophosphate (PGP). Sixth, phosphatidylglycerophosphatase and protein-tyrosine phosphatase dephosphorylates PGP to form phosphatidylglycerol (PG). Last, cardiolipin synthase catalyzes the synthesis of cardiolipin by transferring a phosphatidyl group from a second CDP-diacylglycerol to PG. It requires a divalent metal cation cofactor.

## References
PMID 16678169, PMID 21173190, PMID 22409430, PMID 18238778, PMID 16460752, PMID 24549054, PMID 7772607, PMID 14702039, PMID 17974005